EMBL GEMs Bacillus indicus DSM 16189: Lipids
Organism: Bacillus indicus DSM 16189
6 reactions and 7 genes.
The model file names no subsystems; reactions are grouped by the subsystem or pathway that their identifiers have in BiGG, VMH, KEGG or MetaCyc, so a group may be only a fragment of its pathway.

- Acetyl-CoA + Decanoyl CoA ⇌ 3-Oxododecanoyl-CoA + CoA in the cytosol. Acetyl CoA C acyltransferase  decanoyl CoA (EC 2.3.1.16), encoded by WP_029284240.1.
- Acetyl-CoA + Dodecanoyl CoA n C120CoA ⇌ 3-Oxotetradecanoyl-CoA + CoA in the cytosol. Acetyl CoA C acyltransferase  dodecanoyl CoA, encoded by WP_029284240.1.
- O2 + 2 2-Methylbutanoyl-CoA → 2 H2O + 2 Trans-2-Methylbut-2-enoyl-CoA in the cytosol. Acyl CoA dehydrogenase  2 methylbutnoyl CoA (EC 1.3.99.2), encoded by WP_029565530.1 or WP_029566670.1 or WP_035207197.1.
- NAD+ + Decanoyl CoA ⇌ Trans-Dec-2-enoyl-CoA + H+ + NADH in the cytosol. Acyl CoA dehydrogenase  decanoyl CoA (EC 1.1.1, 1.3.99.3), encoded by WP_029283268.1 or WP_029566579.1.
- NAD+ + Dodecanoyl CoA n C120CoA ⇌ H+ + NADH + Trans Dodec 2 enoyl CoA in the cytosol. Acyl CoA dehydrogenase  dodecanoyl CoA, encoded by WP_029283268.1 or WP_029566579.1.
- NAD+ + 3-Hydroxy-2-methylpropanoate → H+ + NADH + S Methylmalonate semialdehyde in the cytosol. 3 hydroxyacyl CoA dehydrogenase, encoded by WP_029566671.1.